Purine metabolism in Haloferax volcanii (strain ATCC 29605 / DSM 3757 / JCM 8879 / NBRC 14742 / NCIMB 2012 / VKM B-1768 / DS2)
Subsystem of Path2Models BMID000000140545, a genome-scale metabolic model of Haloferax volcanii (strain ATCC 29605 / DSM 3757 / JCM 8879 / NBRC 14742 / NCIMB 2012 / VKM B-1768 / DS2). It holds 72 reactions and 113 genes.
The model assigns no subsystems; reactions are grouped by the KEGG pathway of their KEGG reaction, so a group may be only a fragment of its pathway. Arrows are two-way because the pipeline did not curate directions.

reaction | equation | compartment | EC | gene rule | PMID
ATP:pyruvate 2-O-phosphotransferase | pyruvate + ATP <=> H(+) + ADP + phosphoenolpyruvate | intracellular | 2.7.1.40 | pyk or ndk or ppsA or MetaCyc_GCOK_809_MONOMER | -
GTP:pyruvate 2-O-phosphotransferase | H(+) + pyruvate + GTP <=> H(+) + GDP(2-) + phosphoenolpyruvate | intracellular | 2.7.1.40 | pyk or ndk | -
2'-Deoxyguanosine 5'-diphosphate:oxidized-thioredoxin 2'-oxidoreductase | thioredoxin + GDP(2-) <=> thioredoxin disulfide + H2O + dGDP | intracellular | 1.17.4.1 | HVO_RS16520 | -
ATP:dGDP phosphotransferase | H(+) + ATP + dGDP <=> dGTP(3-) + ADP | intracellular | 2.7.4.6 | ndk or pyk or MetaCyc_GCOK_2744_MONOMER | -
Deoxyguanosine 5'-triphosphate:DNA deoxynucleotidyltransferase (DNA-directed) | diphosphate(3-) + DNA <=> dGTP(3-) + DNA | intracellular | 2.7.7.7 | HVO_RS04720 or HVO_RS05010 or HVO_RS05550 or HVO_RS08810 or HVO_RS02170 | -
2'-Deoxyguanosine 5'-triphosphate diphosphohydrolase | H2O + dGTP(3-) <=> H(+) + diphosphate(3-) + dGMP(2-) | intracellular | 3.5.4.25, 3.6.1.-, 3.6.1.19, 3.6.1.23, 3.6.1.55, 3.6.1.56 | HVO_RS13780 | -
2'-Deoxyguanosine 5'-monophosphate phosphohydrolase | H2O + dGMP(2-) <=> 2'-deoxyguanosine + phosphate | intracellular | 3.1.3.2, 3.1.3.31, 3.1.3.5, 3.1.3.6, 3.6.1.11 | surE or surE | -
ATP:deoxyguanosine 5'-phosphotransferase | H(+) + dGMP(2-) + ADP <=> ATP + 2'-deoxyguanosine | intracellular | 2.7.1.113, 2.7.1.74 | surE or surE | -
5-phosphoribosylamine:diphosphate phospho-alpha-D-ribosyltransferase (glutamate-amidating) | H2O + L-glutamine zwitterion + 5-phosphoribosyl diphosphate <=> diphosphate(3-) + 5-phosphonato-D-ribosylaminium(1-) + L-glutamate | intracellular | 2.4.2.14 | purF or MetaCyc_GCOK_2725_MONOMER | -
Xanthosine-5'-phosphate:L-glutamine amido-ligase (AMP-forming) | H2O + 5'-xanthylate(2-) + ATP + L-glutamine zwitterion <=> 2 H(+) + diphosphate(3-) + GMP(3-) + AMP + L-glutamate | intracellular | 6.3.4.1, 6.3.5.2 | HVO_RS05715 or HVO_RS07050 or HVO_RS07815 or guaA or MetaCyc_GCOK_212_MONOMER or MetaCyc_GCOK_491_MONOMER or MetaCyc_GCOK_650_MONOMER or MetaCyc_GCOK_2629_MONOMER | -
5'-Phosphoribosylformylglycinamide:L-glutamine amido-ligase (ADP-forming) | H2O + ATP + L-glutamine zwitterion + N(2)-formyl-N(1)-(5-phospho-D-ribosyl)glycinamide(2-) <=> H(+) + 2-(Formamido)-N1-(5-prime-phosphoribosyl)acetamidine + ADP + L-glutamate + phosphate | intracellular | 6.3.5.3 | purL or purQ or purS or MetaCyc_GCOK_2191_MONOMER or MetaCyc_GCOK_1052_MONOMER or MetaCyc_GCOK_2190_MONOMER | -
2-(Formamido)-N1-(5-phosphoribosyl)acetamidine cyclo-ligase (ADP-forming) | H(+) + ATP + 2-(Formamido)-N1-(5-prime-phosphoribosyl)acetamidine <=> H(+) + 5-amino-1-(5-phosphonato-D-ribosyl)imidazol-3-ium + ADP + phosphate | intracellular | 6.3.3.1 | purM or MetaCyc_GCOK_1560_MONOMER | -
5-amino-1-(5-phospho-D-ribosyl)imidazole:carbon-dioxide ligase (ADP-forming) | 2 H(+) + 5-carboxylatoamino-1-(5-O-phosphonato-D-ribosyl)imidazole(3-) + ADP + phosphate <=> ATP + 5-amino-1-(5-phosphonato-D-ribosyl)imidazol-3-ium + bicarbonate | intracellular | 6.3.4.18 | HVO_RS09375 | -
1-(5-phospho-D-ribosyl)-5-amino-4-imidazolecarboxylate carboxy-lyase | 2 H(+) + 5-amino-1-(5-phosphonato-D-ribosyl)imidazole-4-carboxylate <=> CO(2) + 5-amino-1-(5-phosphonato-D-ribosyl)imidazol-3-ium | intracellular | 4.1.1.21 | MetaCyc_GCOK_980_MONOMER or MetaCyc_GCOK_981_MONOMER | -
Urea amidohydrolase | 2 H(+) + urea + H2O <=> CO(2) + 2 NH4(+) | intracellular | 3.5.1.5 | HVO_RS05420 or ureC or HVO_RS05430 or MetaCyc_GCOK_150_MONOMER or MetaCyc_GCOK_151_MONOMER or MetaCyc_GCOK_152_MONOMER | -
2-oxo-4-hydroxy-4-carboxy-5-ureidoimidazoline decarboxylase | H(+) + 5-hydroxy-2-oxo-4-ureido-2,5-dihydro-1H-imidazole-5-carboxylate <=> CO(2) + Allantoin | intracellular | 4.1.1.-, 4.1.1.n1 | uraD | -
ATP:carbamate phosphotransferase | 2 H(+) + carbamoyl phosphate(2-) + ADP <=> CO(2) + NH4(+) + ATP | intracellular | 2.7.2.2 | - | -
Adenine aminohydrolase | H(+) + adenine + H2O <=> NH4(+) + hypoxanthine | intracellular | 3.5.4.2 | ade or MetaCyc_GCOK_3972_MONOMER | -
IMP:diphosphate phospho-D-ribosyltransferase | hypoxanthine + 5-phosphoribosyl diphosphate <=> diphosphate(3-) + IMP(2-) | intracellular | 2.4.2.8 | MetaCyc_GCOK_1076_MONOMER | -
IMP 1,2-hydrolase (decyclizing) | IMP(2-) + H2O <=> 5-formamido-1-(5-phospho-D-ribosyl)imidazole-4-carboxamide(2-) | intracellular | 2.1.2.3, 3.5.4.10 | HVO_RS04755 or purH or MetaCyc_GCOK_11_MONOMER | -
10-Formyltetrahydrofolate:5'-phosphoribosyl-5-amino-4-imidazolecarboxamide formyltransferase | 10-formyltetrahydrofolate(2-) + 5-amino-1-(5-phospho-D-ribosyl)imidazole-4-carboxamide(2-) <=> 5-formamido-1-(5-phospho-D-ribosyl)imidazole-4-carboxamide(2-) + (6S)-5,6,7,8-tetrahydrofolate | intracellular | 2.1.2.3 | purH | -
5-formaminoimidazole-4-carboxamide-1-beta-D-ribofuranosyl 5'-monophosphate synthetase | ATP + 5-amino-1-(5-phospho-D-ribosyl)imidazole-4-carboxamide(2-) + formate <=> 5-formamido-1-(5-phospho-D-ribosyl)imidazole-4-carboxamide(2-) + ADP + phosphate | intracellular | 6.3.4.- | purH | -
10-Formyltetrahydrofolate:5'-phosphoribosylglycinamide formyltransferase | H(+) + N(2)-formyl-N(1)-(5-phospho-D-ribosyl)glycinamide(2-) + (6S)-5,6,7,8-tetrahydrofolate <=> 10-formyltetrahydrofolate(2-) + N(1)-(5-phospho-D-ribosyl)glycinamide(1-) | intracellular | 2.1.2.2 | purH | -
5-Phospho-D-ribosylamine:glycine ligase (ADP-forming) | H(+) + N(1)-(5-phospho-D-ribosyl)glycinamide(1-) + ADP + phosphate <=> glycine + ATP + 5-phosphonato-D-ribosylaminium(1-) | intracellular | 6.3.4.13 | purD or HVO_RS16915 or MetaCyc_GCOK_2535_MONOMER or MetaCyc_GCOK_1660_MONOMER | -
IMP:L-aspartate ligase (GDP-forming) | H(+) + IMP(2-) + L-aspartate(1-) + GTP <=> 2 H(+) + GDP(2-) + N(6)-(1,2-dicarboxylatoethyl)-AMP(4-) + phosphate | intracellular | 6.3.4.4 | HVO_RS10140 or MetaCyc_GCOK_1136_MONOMER | -
N6-(1,2-dicarboxyethyl)AMP AMP-lyase (fumarate-forming) | AMP + fumarate(2-) <=> N(6)-(1,2-dicarboxylatoethyl)-AMP(4-) | intracellular | 4.3.2.2 | purB or MetaCyc_GCOK_1088_MONOMER | -
ATP:GDP phosphotransferase | H(+) + GTP + ADP <=> ATP + GDP(2-) | intracellular | 2.7.4.6, 2.7.4.8 | ndk or pyk or MetaCyc_GCOK_2744_MONOMER | -
GTP phosphohydrolase | H(+) + H2O + GTP <=> H(+) + GDP(2-) + phosphate | intracellular | 3.6.1.15, 3.6.1.3, 3.6.1.5, 3.6.5.-, 3.6.5.1, 3.6.5.2, 3.6.5.3, 3.6.5.4, 3.6.5.5, 3.6.5.6, 3.6.5.n1 | MetaCyc_GCOK_3249_MONOMER | -
Inosine 5'-monophosphate phosphohydrolase | inosine + phosphate <=> IMP(2-) + H2O | intracellular | 3.1.3.1, 3.1.3.31, 3.1.3.5 | surE or surE | -
IMP:NAD+ oxidoreductase | H(+) + NADH(2-) + 5'-xanthylate(2-) <=> IMP(2-) + H2O + NAD(+) | intracellular | 1.1.1.205 | HVO_RS09450 or guaB or HVO_RS04465 or MetaCyc_GCOK_3604_MONOMER or MetaCyc_GCOK_1000_MONOMER or MetaCyc_GCOK_2525_MONOMER or MetaCyc_GCOK_1276_MONOMER | -
Inosine 5'-triphosphate pyrophosphohydrolase | H2O + ITP(3-) <=> H(+) + diphosphate(3-) + IMP(2-) | intracellular | 3.6.1.-, 3.6.1.19, 3.6.1.8 | HVO_RS13780 | -
ATP diphosphate-lyase (cyclizing; 3',5'-cyclic-AMP-forming) | ATP <=> diphosphate(3-) + 3',5'-cyclic AMP(1-) | intracellular | 4.6.1.1 | cyaB or MetaCyc_GCOK_1651_MONOMER | -
ATP:polynucleotide adenylyltransferase | ATP + A 3'-phosphopolynucleotide <=> diphosphate(3-) + A 3'-phosphopolynucleotide | intracellular | 2.7.7.19, 2.7.7.48, 2.7.7.6 | HVO_RS06370 or HVO_RS06375 or rpoB or HVO_RS06385 or rpoA2 or HVO_RS07840 or HVO_RS09705 or spt4 or HVO_RS13810 or HVO_RS17980 or HVO_RS18115 or HVO_RS18120 or HVO_RS18145 or HVO_RS11375 or HVO_RS17410 | -
GTP:RNA guanylyltransferase (DNA-directed) | A 3'-phosphopolynucleotide + GTP <=> diphosphate(3-) + A 3'-phosphopolynucleotide | intracellular | 2.7.7.48, 2.7.7.6 | HVO_RS06370 or HVO_RS06375 or rpoB or HVO_RS06385 or rpoA2 or HVO_RS07840 or HVO_RS09705 or spt4 or HVO_RS13810 or HVO_RS17980 or HVO_RS18115 or HVO_RS18120 or HVO_RS18145 or HVO_RS11375 or HVO_RS17410 | -
Deoxyadenosine 5'-triphosphate:DNA deoxynucleotidyltransferase (DNA-directed) | diphosphate(3-) + DNA <=> dATP + DNA | intracellular | 2.7.7.7 | HVO_RS04720 or HVO_RS05010 or HVO_RS05550 or HVO_RS08810 or HVO_RS02170 | -
ATP:dADP phosphotransferase | ATP + dADP <=> dATP + ADP | intracellular | 2.7.4.6 | ndk or pyk or MetaCyc_GCOK_2744_MONOMER | -
dATP:pyruvate 2-O-phosphotransferase | pyruvate + dATP <=> H(+) + dADP + phosphoenolpyruvate | intracellular | 2.7.1.40 | pyk or ndk | -
2'-Deoxyadenosine 5'-diphosphate:oxidized-thioredoxin 2'-oxidoreductase | thioredoxin + ADP <=> thioredoxin disulfide + H2O + dADP | intracellular | 1.17.4.1 | HVO_RS16520 or MetaCyc_GCOK_2455_MONOMER | -
ATP:dAMP phosphotransferase | dADP + ADP <=> ATP + dAMP | intracellular | 2.7.4.11, 2.7.4.3 | HVO_RS16740 | -
2'-Deoxyadenosine 5'-monophosphate phosphohydrolase | H2O + dAMP <=> 2'-deoxyadenosine + phosphate | intracellular | 3.1.3.5 | surE or surE | -
ATP:deoxyadenosine 5'-phosphotransferase | H(+) + dAMP + ADP <=> ATP + 2'-deoxyadenosine | intracellular | 2.7.1.74, 2.7.1.76 | surE or surE | -
dGTP:pyruvate 2-O-phosphotransferase | pyruvate + dGTP(3-) <=> H(+) + dGDP + phosphoenolpyruvate | intracellular | 2.7.1.40 | pyk or ndk | -
AMP:diphosphate phospho-D-ribosyltransferase | adenine + 5-phosphoribosyl diphosphate <=> diphosphate(3-) + AMP | intracellular | 2.4.2.7, 2.4.2.8 | HVO_RS06310 or hpt or hpt or MetaCyc_GCOK_340_MONOMER or MetaCyc_GCOK_1076_MONOMER or MetaCyc_GCOK_2252_MONOMER | -
Xanthosine-5'-phosphate:ammonia ligase (AMP-forming) | 2 H(+) + diphosphate(3-) + GMP(3-) + AMP <=> NH4(+) + 5'-xanthylate(2-) + ATP | intracellular | 6.3.4.1, 6.3.5.2 | HVO_RS05715 or HVO_RS07050 or HVO_RS07815 or guaA or MetaCyc_GCOK_212_MONOMER or MetaCyc_GCOK_491_MONOMER | -
Xanthosine 5'-phosphate phosphohydrolase | H2O + 5'-xanthylate(2-) <=> xanthosine + phosphate | intracellular | 3.1.3.5 | surE or surE | -
Xanthosine:orthophosphate ribosyltransferase | 9H-xanthine + alpha-D-ribose 1-phosphate(2-) <=> xanthosine + phosphate | intracellular | 2.4.2.-, 2.4.2.1 | MetaCyc_GCOK_695_MONOMER | -
XTP pyrophosphohydrolase | H(+) + diphosphate(3-) + 5'-xanthylate(2-) <=> XTP(3-) + H2O | intracellular | 3.6.1.-, 3.6.1.19 | HVO_RS13780 | -
XMP:pyrophosphate phosphoribosyltransferase | 9H-xanthine + 5-phosphoribosyl diphosphate <=> diphosphate(3-) + 5'-xanthylate(2-) | intracellular | 2.4.2.22, 2.4.2.8 | MetaCyc_GCOK_697_MONOMER | -
GTP diphosphohydrolase (diphosphate-forming) | H2O + GTP <=> H(+) + diphosphate(3-) + GMP(3-) | intracellular | 3.5.4.25, 3.6.1.19, 3.6.1.55, 3.6.1.8, 3.6.1.9 | HVO_RS13780 | -
Guanosine 5'-monophosphate phosphohydrolase | guanosine + phosphate <=> GMP(3-) + H2O | intracellular | 3.1.3.1, 3.1.3.2, 3.1.3.25, 3.1.3.31, 3.1.3.5, 3.1.3.6, 3.6.1.11 | surE or surE | -
GMP:diphosphate 5-phospho-alpha-D-ribosyltransferase | guanine + 5-phosphoribosyl diphosphate <=> diphosphate(3-) + GMP(3-) | intracellular | 2.4.2.22, 2.4.2.7, 2.4.2.8 | HVO_RS06310 or hpt or hpt | -
2'-Deoxyinosine-5'-triphosphate pyrophosphohydrolase | dITP + H2O <=> H(+) + diphosphate(3-) + dIMP | intracellular | 3.6.1.-, 3.6.1.19 | HVO_RS13780 | -
GTP diphosphate-lyase (cyclizing; 3',5'-cyclic-GMP-forming) | diphosphate(3-) + 3',5'-cyclic GMP(1-) <=> GTP | intracellular | 4.6.1.1, 4.6.1.2 | cyaB | -
1-(5'-Phosphoribosyl)-5-amino-4-imidazolecarboxamide:pyrophosphate phosphoribosyltransferase | 5-phosphoribosyl diphosphate + 5-amino-4-imidazolecarboxyamide <=> diphosphate(3-) + 5-amino-1-(5-phospho-D-ribosyl)imidazole-4-carboxamide(2-) | intracellular | 2.4.2.7 | HVO_RS06310 or hpt or hpt | -
1-(5'-Phosphoribosyl)-5-amino-4-(N-succinocarboxamide)-imidazole AMP-lyase | (2S)-2-[5-amino-1-(5-O-phosphonato-beta-D-ribosyl)imidazole-4-carboxamido]succinate <=> 5-amino-1-(5-phospho-D-ribosyl)imidazole-4-carboxamide(2-) + fumarate(2-) | intracellular | 4.3.2.2 | purB or MetaCyc_GCOK_1088_MONOMER | -
ATP:sulfate adenylyltransferase | H(+) + ATP + sulfate <=> diphosphate(3-) + adenosine 5'-phosphosulfate | intracellular | 2.7.7.4 | MetaCyc_GCOK_1083_MONOMER | -
urate,NADH:oxygen oxidoreductase (5-hydroxyisourate forming) | H(+) + NADH(2-) + dioxygen + 7,9-dihydro-1H-purine-2,6,8(3H)-trione <=> 5-hydroxyisouric acid + H2O + NAD(+) | intracellular | 1.14.13.113 | pucL | -
Urate:oxygen oxidoreductase | H2O + dioxygen + 7,9-dihydro-1H-purine-2,6,8(3H)-trione <=> 5-hydroxyisouric acid + hydrogen peroxide | intracellular | 1.7.3.3 | pucL | -
5-hydroxyisourate amidohydrolase | H(+) + 5-hydroxy-2-oxo-4-ureido-2,5-dihydro-1H-imidazole-5-carboxylate <=> 5-hydroxyisouric acid + H2O | intracellular | 3.5.2.17 | uraH | -
ATP:D-ribose-5-phosphate diphosphotransferase | H(+) + AMP + 5-phosphoribosyl diphosphate <=> ATP + D-ribose 5-phosphate | intracellular | 2.7.6.1 | prs or MetaCyc_GCOK_237_MONOMER | -
D-Ribose 1,5-phosphomutase | alpha-D-ribose 1-phosphate(2-) <=> D-ribose 5-phosphate | intracellular | 5.4.2.2, 5.4.2.7 | glmM | -
ADP-ribose ribophosphohydrolase | H2O + ADP-D-ribose <=> 2 H(+) + AMP + D-ribose 5-phosphate | intracellular | 3.6.1.-, 3.6.1.13, 3.6.1.21, 3.6.1.53 | HVO_RS14045 or HVO_RS14285 | -
1-(5-Phosphoribosyl)-5-amino-4-carboxyimidazole:L-aspartate ligase (ADP-forming) | H(+) + (2S)-2-[5-amino-1-(5-O-phosphonato-beta-D-ribosyl)imidazole-4-carboxamido]succinate + ADP + phosphate <=> ATP + L-aspartate(1-) + 5-amino-1-(5-phosphonato-D-ribosyl)imidazole-4-carboxylate | intracellular | 6.3.2.6 | HVO_RS15250 or MetaCyc_GCOK_2195_MONOMER | -
5-carboxyamino-1-(5-phospho-D-ribosyl)imidazole carboxymutase | 5-amino-1-(5-phosphonato-D-ribosyl)imidazole-4-carboxylate <=> 5-carboxylatoamino-1-(5-O-phosphonato-D-ribosyl)imidazole(3-) | intracellular | 5.4.99.18 | purE | -
ATP:ADP phosphatransferase | ATP + ADP <=> ATP + ADP | intracellular | 2.4.2.12, 2.7.4.6, 3.6.4.10 | ndk or pyk | -
ATP:AMP phosphotransferase | AMP + ATP <=> 2 ADP | intracellular | 2.7.4.3 | HVO_RS16740 or MetaCyc_GCOK_129_MONOMER or MetaCyc_GCOK_2499_MONOMER | -
ATP:IDP phosphotransferase | H(+) + ATP + IDP <=> ITP(3-) + ADP | intracellular | 2.7.4.6 | ndk | -
ATP:dIDP phosphotransferase | dIDP + ATP <=> dITP + ADP | intracellular | 2.7.4.6 | ndk | -
ATP phosphohydrolase | H2O + ATP <=> H(+) + ADP + phosphate | intracellular | 3.6.3.6 | ahaH or HVO_RS06205 or HVO_RS06210 or HVO_RS06215 or HVO_RS06220 or HVO_RS06225 or HVO_RS06230 or HVO_RS06235 or HVO_RS06245 or MetaCyc_GCOK_853_MONOMER or MetaCyc_GCOK_1956_MONOMER | -
ATP:adenosine 5'-phosphotransferase | H(+) + AMP + ADP <=> adenosine + ATP | intracellular | 2.7.1.20, 2.7.1.74 | surE or surE | -
Adenosine 5'-monophosphate phosphohydrolase | adenosine + phosphate <=> AMP + H2O | intracellular | 3.1.3.1, 3.1.3.2, 3.1.3.31, 3.1.3.5, 3.1.3.6, 3.6.1.11, 3.6.1.5, 3.6.1.9 | surE or surE | -
Adenosine:phosphate alpha-D-ribosyltransferase | adenosine + phosphate <=> adenine + alpha-D-ribose 1-phosphate(2-) | intracellular | 2.4.2.1, 2.4.2.28 | MetaCyc_GCOK_2618_MONOMER | -

Genes: pyk, ndk, ppsA, MetaCyc_GCOK_809_MONOMER, prs, MetaCyc_GCOK_237_MONOMER, glmM, HVO_RS16520, purF, MetaCyc_GCOK_2725_MONOMER, purD, HVO_RS16915, MetaCyc_GCOK_2535_MONOMER, MetaCyc_GCOK_1660_MONOMER, purM, MetaCyc_GCOK_1560_MONOMER, purH, purB, MetaCyc_GCOK_1088_MONOMER, HVO_RS15250, MetaCyc_GCOK_2195_MONOMER, HVO_RS04755, MetaCyc_GCOK_11_MONOMER, cyaB, MetaCyc_GCOK_1651_MONOMER, HVO_RS06370, HVO_RS06375, rpoB, HVO_RS06385, rpoA2, HVO_RS07840, HVO_RS09705, spt4, HVO_RS13810, HVO_RS17980, HVO_RS18115, HVO_RS18120, HVO_RS18145, HVO_RS11375, HVO_RS17410, HVO_RS04720, HVO_RS05010, HVO_RS05550, HVO_RS08810, HVO_RS02170, MetaCyc_GCOK_2744_MONOMER, MetaCyc_GCOK_2455_MONOMER, HVO_RS16740, MetaCyc_GCOK_129_MONOMER, MetaCyc_GCOK_2499_MONOMER, HVO_RS10140, MetaCyc_GCOK_1136_MONOMER, surE, HVO_RS06310, hpt, MetaCyc_GCOK_340_MONOMER, MetaCyc_GCOK_1076_MONOMER, MetaCyc_GCOK_2252_MONOMER, ade, MetaCyc_GCOK_3972_MONOMER, HVO_RS09450, guaB, HVO_RS04465, MetaCyc_GCOK_3604_MONOMER, MetaCyc_GCOK_1000_MONOMER, MetaCyc_GCOK_2525_MONOMER, MetaCyc_GCOK_1276_MONOMER, HVO_RS05715, HVO_RS07050, HVO_RS07815, guaA, MetaCyc_GCOK_212_MONOMER, MetaCyc_GCOK_491_MONOMER, MetaCyc_GCOK_650_MONOMER, MetaCyc_GCOK_2629_MONOMER, pucL, HVO_RS05420, ureC, HVO_RS05430, MetaCyc_GCOK_150_MONOMER, MetaCyc_GCOK_151_MONOMER, MetaCyc_GCOK_152_MONOMER, uraH, purL, purQ, purS, MetaCyc_GCOK_2191_MONOMER, MetaCyc_GCOK_1052_MONOMER, MetaCyc_GCOK_2190_MONOMER, HVO_RS13780, HVO_RS14045, HVO_RS14285, HVO_RS09375, purE, uraD, ahaH, HVO_RS06205, HVO_RS06210, HVO_RS06215, HVO_RS06220, HVO_RS06225, HVO_RS06230, HVO_RS06235, HVO_RS06245, MetaCyc_GCOK_853_MONOMER, MetaCyc_GCOK_1956_MONOMER, MetaCyc_GCOK_1083_MONOMER, MetaCyc_GCOK_3249_MONOMER, MetaCyc_GCOK_980_MONOMER, MetaCyc_GCOK_981_MONOMER, MetaCyc_GCOK_697_MONOMER, MetaCyc_GCOK_695_MONOMER, MetaCyc_GCOK_2618_MONOMER